RNA polymerase - Pedobacter sp. D749
KEGG pathway pev03020
Organism: Pedobacter sp. D749 (Prokaryotes > Bacteria > Bacteroidota > Pedobacter)
Projected from a reference pathway through KEGG orthologs, so not all of it need apply to this organism.
Only part of this genome's gene assignments is listed here.
Class: Genetic Information Processing > Transcription

[Genes]
- rpoB (KYH19_02710): DNA-directed RNA polymerase subunit beta [K03043; EC 2.7.7.6]
- rpoC (KYH19_02715): DNA-directed RNA polymerase subunit beta' [K03046; EC 2.7.7.6]
- KYH19_06480: DNA-directed RNA polymerase subunit H [K03053; EC 2.7.7.6]
